1916232.0 (lanl/friendlyNets): Reactions with no subsystem (part 2 of 2)
Organism: Candidatus Gastranaerophilales bacterium HUM_20
204 reactions and 143 genes.

102. murein D,D-carboxypeptidase (murein5px4p) (periplasm) (rxn08890_c0), EC 3.4.16.4
   two disacharide linked murein units, pentapeptide crosslinked tetrapeptide (A2pm->D-ala) (middle of chain) + H2O <-> D-Alanine + two disacharide linked murein units, tetrapeptide corsslinked tetrapeptide (A2pm->D-ala) (middle of chain)  (cytosol)
   Genes: DAB23899.1

103. murein D,D-endopeptidase (murein4px4p) (periplasm) (rxn08895_c0)
   two disacharide linked murein units, tetrapeptide corsslinked tetrapeptide (A2pm->D-ala) (middle of chain) + H2O <-> two linked disacharide tetrapeptide murein units (uncrosslinked, middle of chain)  (cytosol)
   Genes: DAB23899.1

104. 14-methyl-3-hydroxy-hexa-decanoyl-ACP hydro-lyase (rxn05381_c0), EC 4.2.1.0
   14-methyl-3-hydroxy-hexa-decanoyl-ACP <-> 14-methyl-trans-hexa-dec-2-enoyl-ACP + H2O  (cytosol)
   Genes: DAB22034.1

105. 14-methyl-trans-hexa-dec-2-enoyl-ACP:NAD+ oxidoreductase (A-specific) (rxn05438_c0), EC 1.3.1.0
   NADH + H+ + 14-methyl-trans-hexa-dec-2-enoyl-ACP -> 14-methyl-hexa-decanoyl-ACP + NAD  (cytosol)
   Genes: DAB22432.1

106. aminopeptidase (rxn12643_c0), EC 3.4.13.18
   Ala-Leu + H2O -> L-Leucine + L-Alanine  (cytosol)
   Genes: DAB19471.1 or DAB24303.1

107. 15-methyl-3-hydroxy-hexa-decanoyl-ACP hydro-lyase (rxn05406_c0), EC 4.2.1.0
   15-methyl-3-hydroxy-hexa-decanoyl-ACP <-> H2O + 15-methyl-trans-hexa-dec-2-enoyl-ACP  (cytosol)
   Genes: DAB22034.1

108. 15-methyl-trans-hexa-dec-2-enoyl-ACP:NAD+ oxidoreductase (A-specific) (rxn05444_c0), EC 1.3.1.0
   15-methyl-trans-hexa-dec-2-enoyl-ACP + NADH + H+ -> 15-methyl-hexa-decanoyl-ACP + NAD  (cytosol)
   Genes: DAB22432.1

109. FACOAL170(anteiso) (rxn05251_c0), EC 6.2.1.3
   fa12 + ATP + CoA -> fa12coa + PPi + AMP  (cytosol)
   Genes: DAB24406.1

110. anteisoheptadecanoyl-1-acylglycerol-3-phosphate O-acyltransferase (rxn10215_c0), EC 2.3.1.51
   1-anteisoheptadecanoyl-sn-glycerol 3-phosphate + fa12coa -> CoA + H+ + 1,2-dianteisoheptadecanoyl-sn-glycerol 3-phosphate  (cytosol)
   Genes: DAB18965.1

111. Protein biosynthesis (rxn13782_c0)
   -> Protein biosynthesis  (cytosol)
   Genes: DAB22550.1 or DAB22760.1 or DAB19874.1 or (DAB22102.1 and DAB23135.1 and DAB23724.1 and DAB19907.1 and DAB20280.1 and DAB19873.1 and DAB24502.1 and DAB20308.1 and DAB20874.1 and DAB24489.1 and DAB21556.1 and DAB18987.1 and DAB24492.1 and DAB18858.1 and DAB20739.1 and DAB18835.1 and DAB21001.1 and DAB24498.1 and DAB18859.1 and DAB24501.1 and DAB24506.1 and DAB23026.1 and DAB18834.1 and DAB24505.1 and DAB22429.1 and DAB21762.1 and DAB21897.1 and DAB24495.1 and DAB22638.1 and DAB20574.1 and DAB19574.1 and DAB24503.1 and DAB22287.1 and DAB24493.1 and (DAB20622.1 or DAB19578.1) and DAB20875.1 and DAB22212.1 and DAB24504.1 and DAB21112.1 and DAB19451.1 and DAB24145.1 and DAB24499.1 and DAB21528.1 and DAB19865.1 and DAB24496.1 and DAB24432.1 and DAB22759.1 and DAB24490.1 and DAB19120.1 and DAB24491.1 and DAB19570.1 and DAB22373.1 and DAB20876.1 and DAB18832.1 and DAB18830.1 and DAB20181.1 and DAB24521.1 and DAB24005.1 and DAB23344.1 and DAB23649.1 and DAB18843.1 and DAB24500.1 and DAB18912.1 and DAB20307.1 and DAB24494.1)

112. N-Acetyl-D-glucosamine(anhydrous)N-Acetylmuramyl-tripeptide amidase (rxn08073_c0)
   N-Acetyl-D-glucosamine(anhydrous)N-Acetylmuramyl-tripeptide + H2O <-> L-alanine-D-glutamate-meso-2,6-diaminoheptanedioate + N-Acetyl-D-glucosamine(anhydrous)N-Acetylmuramic acid  (cytosol)
   Genes: DAB20292.1 or DAB24302.1

113. anhydrous-N-Acetylmuramyl-tripeptide amidase (rxn08123_c0)
   1,6-anhydrous-N-Acetylmuramyl-tripeptide + H2O <-> L-alanine-D-glutamate-meso-2,6-diaminoheptanedioate + 1,6-anhydrous-N-Acetylmuramate  (cytosol)
   Genes: DAB20292.1 or DAB24302.1

114. 1,6-anhydrous-N-Acetylmuramate kinase (rxn08136_c0)
   1,6-anhydrous-N-Acetylmuramate + H2O + ATP -> MurNAc 6-phosphate + ADP  (cytosol)
   Genes: DAB20107.1

115. anhydrous-N-Acetylmuramyl-tetrapeptide amidase (rxn08124_c0)
   1,6-anhydrous-N-Acetylmuramyl-tetrapeptide + H2O <-> L-alanine-D-glutamate-meso-2,6-diaminoheptanedioate-D-alanine + 1,6-anhydrous-N-Acetylmuramate  (cytosol)
   Genes: DAB20292.1 or DAB24302.1

116. N-Acetyl-D-glucosamine(anhydrous)N-Acetylmuramyl-tetrapeptide amidase (rxn08076_c0)
   N-Acetyl-D-glucosamine(anhydrous)N-Acetylmuramyl-tetrapeptide + H2O <-> L-alanine-D-glutamate-meso-2,6-diaminoheptanedioate-D-alanine + N-Acetyl-D-glucosamine(anhydrous)N-Acetylmuramic acid  (cytosol)
   Genes: DAB20292.1 or DAB24302.1

117. isohexadecanoyl-Diacylglycerol kinase (rxn10258_c0), EC 2.7.1.107
   1,2-Diisohexadecanoyl-sn-glycerol + ATP -> ADP + 1,2-diisohexadecanoyl-sn-glycerol 3-phosphate  (cytosol)
   Genes: DAB22458.1

118. diacylglycerol kinase (n-C18:0) (rxn08299_c0), EC 2.7.1.107
   1,2-Diacyl-sn-glycerol dioctadecanoyl + ATP -> ADP + 1,2-dioctadecanoyl-sn-glycerol 3-phosphate  (cytosol)
   Genes: DAB22458.1

119. fatty-acid--CoA ligase (hexadecenoate), peroxisomal (rxn09450_c0)
   ATP + CoA + hexadecenoate -> Hexadecenoyl-CoA + PPi + AMP  (cytosol)
   Genes: DAB24406.1

120. 1-octadec-7-enoyl-sn-glycerol 3-phosphate O-acyltransferase (n-C18:1) (rxn08089_c0), EC 2.3.1.51
   Octadecenoyl-ACP + 1-octadec-11-enoyl-sn-glycerol 3-phosphate + H+ -> ACP + 1,2-dioctadec-11-enoyl-sn-glycerol 3-phosphate  (cytosol)
   Genes: DAB18965.1 or DAB18964.1

121. isoheptadecanoyl-Diacylglycerol kinase (rxn10253_c0), EC 2.7.1.107
   1,2-Diisoheptadecanoyl-sn-glycerol + ATP <-> ADP + 1,2-diisoheptadecanoyl-sn-glycerol 3-phosphate  (cytosol)
   Genes: DAB22458.1

122. isoheptadecanoyl-phosphatidate cytidylyltransferase (rxn10220_c0), EC 2.7.7.41
   CTP + 1,2-diisoheptadecanoyl-sn-glycerol 3-phosphate -> CDP-1,2-diisoheptadecanoylglycerol + PPi + H+  (cytosol)
   Genes: DAB21463.1

123. 3-hydroxyacyl-[acyl-carrier-protein] dehydratase (n-C18:0) (rxn07979_c0), EC 4.2.1.61
   R-3-Hydroxyoctadecanoyl-acyl-carrierprotein- <-> trans-octadec-2-enoyl-[acyl-carrier protein] + H2O  (cytosol)
   Genes: DAB22034.1

124. enoyl-[acyl-carrier-protein] reductase (NADH) (n-C18:0) (rxn08396_c0), EC 1.3.1.9
   NADH + H+ + trans-octadec-2-enoyl-[acyl-carrier protein] <-> NAD + Octadecanoyl-ACP  (cytosol)
   Genes: DAB22432.1

125. 1-octadecanoyl-sn-glycerol 3-phosphate O-acyltransferase (n-C18:0) (rxn08088_c0), EC 2.3.1.51
   Octadecanoyl-ACP + 2 H+ + 1-octadecanoyl-sn-glycerol 3-phosphate -> ACP + 1,2-dioctadecanoyl-sn-glycerol 3-phosphate  (cytosol)
   Genes: DAB18965.1

126. teichuronic acid (n=45), unlinked, GalNAc-GlcA repeated (rxn09996_c0)
   45 UDP-N-acetyl-D-galactosamine + 45 UDPglucuronate <-> teichuronic acid (GlcA + GalNac, 45 repeating unit) + 45 UDP + 45 UMP  (cytosol)
   Genes: DAB19568.1

127. 10-methyl-3-hydroxy-dodecanoyl-ACP hydro-lyase (rxn05373_c0), EC 4.2.1.0
   10-methyl-3-hydroxy-dodecanoyl-ACP <-> 10-methyl-trans-dodec-2-enoyl-ACP + H2O  (cytosol)
   Genes: DAB22034.1

128. 10-methyl-trans-dodec-2-enoyl-ACP:NAD+ oxidoreductase (A-specific) (rxn05436_c0), EC 1.3.1.0
   NADH + H+ + 10-methyl-trans-dodec-2-enoyl-ACP -> 10-methyl-dodecanoyl-ACP + NAD  (cytosol)
   Genes: DAB22432.1

129. 3-Oxooctodecanoyl-ACP:malonyl-[acyl-carrier-protein] C-acyltransferase (decarboxylating) (rxn05460_c0), EC 2.3.1.0
   hexadecanoyl-acp + Malonyl-acyl-carrierprotein- -> CO2 + ACP + 3-Oxooctodecanoyl-ACP  (cytosol)
   Genes: DAB21023.1 or DAB20660.1

130. 3-Hydroxyoctodecanoyl-ACP:NADP+ oxidoreductase (rxn05461_c0), EC 1.1.1.0
   3-Oxooctodecanoyl-ACP + NADPH + H+ <-> 3-Hydroxyoctodecanoyl-ACP + NADP  (cytosol)
   Genes: DAB21021.1

131. trans-Octodec-2-enoyl-ACP hydro-lyase (rxn05462_c0), EC 4.2.1.0
   3-Hydroxyoctodecanoyl-ACP <-> trans-Octodec-2-enoyl-ACP + H2O  (cytosol)
   Genes: DAB22034.1

132. isopentadecanoyl-lipoteichoic acid synthesis (n=24), linked, N-acetylglucosamine substituted (rxn10313_c0), EC 2.7.8.-
   Isopentadecanoyllipoteichoic acid (n=24), linked, unsubstituted + 24 UDP-N-acetylglucosamine <-> Isopentadecanoyllipoteichoic acid (n=24), linked, N-acetyl-D-glucosamine + 24 UDP  (cytosol)
   Genes: DAB18534.1

133. D-mannose-6-phosphate aldose-ketose-isomerase (rxn00559_c0), EC 5.3.1.8
   D-mannose-6-phosphate <-> D-fructose-6-phosphate  (cytosol)
   Genes: DAB19596.1

134. D-glucose-6-phosphate aldose-ketose-isomerase (rxn00558_c0), EC 5.3.1.9
   D-glucose-6-phosphate <-> D-fructose-6-phosphate  (cytosol)
   Genes: DAB20500.1 or DAB24713.1 or DAB19123.1

135. FACOAL140(ISO) (rxn05247_c0), EC 6.2.1.3
   fa1 + ATP + CoA -> PPi + AMP + fa1coa  (cytosol)
   Genes: DAB24406.1

136. isotetradecanoyl-1-acylglycerol-3-phosphate O-acyltransferase (rxn10216_c0), EC 2.3.1.51
   fa1coa + 1-isotetradecanoyl-sn-glycerol 3-phosphate -> CoA + H+ + 1,2-diisotetradecanoyl-sn-glycerol 3-phosphate  (cytosol)
   Genes: DAB18965.1

137. isotetradecanoyl-phosphatidate cytidylyltransferase (rxn10222_c0), EC 2.7.7.41
   1,2-diisotetradecanoyl-sn-glycerol 3-phosphate + CTP -> CDP-1,2-diisotetradecanoylglycerol + PPi + H+  (cytosol)
   Genes: DAB21463.1

138. isotetradecanoyl-Diacylglycerol kinase (rxn10255_c0), EC 2.7.1.107
   1,2-Diisotetradecanoyl-sn-glycerol + ATP <-> ADP + 1,2-diisotetradecanoyl-sn-glycerol 3-phosphate  (cytosol)
   Genes: DAB22458.1

139. 9-methyl-trans-dec-2-enoyl-ACP:NAD+ oxidoreductase (A-specific) (rxn05441_c0), EC 1.3.1.0
   9-methyl-trans-dec-2-enoyl-ACP + NADH + H+ -> 9-methyl-decanoyl-ACP + NAD  (cytosol)
   Genes: DAB22432.1

140. 4-methyl-trans-pent-2-enoyl-ACP:NAD+ oxidoreductase (A-specific) (rxn05445_c0), EC 1.3.1.0
   4-methyl-trans-pent-2-enoyl-ACP + NADH + H+ -> 4-methyl-pentanoyl-ACP + NAD  (cytosol)
   Genes: DAB22432.1

141. 12-methyl-trans-tridec-2-enoyl-ACP:NAD+ oxidoreductase (A-specific) (rxn05449_c0), EC 1.3.1.0
   12-methyl-trans-tridec-2-enoyl-ACP + NADH + H+ -> 12-methyl-tridecanoyl-ACP + NAD  (cytosol)
   Genes: DAB22432.1

142. FACOAL170(ISO) (rxn05252_c0), EC 6.2.1.3
   fa11 + ATP + CoA -> PPi + AMP + fa11coa  (cytosol)
   Genes: DAB24406.1

143. isoheptadecanoyl-1-acylglycerol-3-phosphate O-acyltransferase (rxn10214_c0), EC 2.3.1.51
   fa11coa + 1-isoheptadecanoyl-sn-glycerol 3-phosphate -> 1,2-diisoheptadecanoyl-sn-glycerol 3-phosphate + CoA + H+  (cytosol)
   Genes: DAB18965.1

144. 4-methyl-3-hydroxy-hexanoyl-ACP hydro-lyase (rxn05361_c0), EC 4.2.1.0
   4-methyl-3-hydroxy-hexanoyl-ACP <-> 4-methyl-trans-hex-2-enoyl-ACP + H2O  (cytosol)
   Genes: DAB22034.1

145. 4-methyl-trans-hex-2-enoyl-ACP:NAD+ oxidoreductase (A-specific) (rxn05433_c0), EC 1.3.1.0
   NADH + H+ + 4-methyl-trans-hex-2-enoyl-ACP -> 4-methyl-hexanoyl-ACP + NAD  (cytosol)
   Genes: DAB22432.1

146. stearoyl-lipoteichoic acid synthesis (n=24), linked, N-acetylglucosamine substituted (rxn10309_c0), EC 2.7.8.-
   Stearoyllipoteichoic acid (n=24), linked, unsubstituted + 24 UDP-N-acetylglucosamine <-> Stearoyllipoteichoic acid (n=24), linked, N-acetyl-D-glucosamine + 24 UDP  (cytosol)
   Genes: DAB18534.1

147. FACOAL150(ISO) (rxn05249_c0), EC 6.2.1.3
   fa3 + ATP + CoA -> PPi + AMP + fa3coa  (cytosol)
   Genes: DAB24406.1

148. isopentadecanoyl-1-acylglycerol-3-phosphate O-acyltransferase (rxn10217_c0), EC 2.3.1.51
   fa3coa + 1-isopentadecanoyl-sn-glycerol 3-phosphate -> CoA + H+ + 1,2-diisopentadecanoyl-sn-glycerol 3-phosphate  (cytosol)
   Genes: DAB18965.1

149. Dihydrolipoamide:NAD+ oxidoreductase (rxn01241_c0), EC 1.8.1.4
   Dihydrolipoamide + NAD <-> Lipoamide + NADH + H+  (cytosol)
   Genes: DAB24862.1

150. isohexadecanoyl-lipoteichoic acid synthesis (n=24), linked, N-acetylglucosamine substituted (rxn10315_c0), EC 2.7.8.-
   Isohexadecanoyllipoteichoic acid (n=24), linked, unsubstituted + 24 UDP-N-acetylglucosamine <-> Isohexadecanoyllipoteichoic acid (n=24), linked, N-acetyl-D-glucosamine + 24 UDP  (cytosol)
   Genes: DAB18534.1

151. murein D,D-endopeptidase (murein4px4px4p) (periplasm) (rxn08898_c0)
   three disacharide linked murein units (tetrapeptide crosslinked tetrapeptide (A2pm->D-ala) & tetrapeptide corsslinked tetrapeptide (A2pm->D-ala)) (middle of chain) + H2O <-> three disacharide linked murein units (tetrapeptide crosslinked tetrapeptide (A2pm->D-ala), one uncrosslinked tetrapaptide) (middle of chain)  (cytosol)
   Genes: DAB23899.1

152. diacylglycerol kinase (n-C12:0) (rxn08294_c0), EC 2.7.1.107
   1,2-Diacyl-sn-glycerol didodecanoyl + ATP -> ADP + 1,2-didodecanoyl-sn-glycerol 3-phosphate  (cytosol)
   Genes: DAB22458.1

153. glycerol-3-phosphate acyltransferase (C16:0) (rxn08549_c0), EC 2.3.1.15
   2 H+ + Glycerol-3-phosphate + Palmitoyl-ACP -> ACP + 1-hexadecanoyl-sn-glycerol 3-phosphate  (cytosol)
   Genes: DAB21022.1

154. 1-hexadecanoyl-sn-glycerol 3-phosphate O-acyltransferase (n-C16:0) (rxn08086_c0), EC 2.3.1.51
   Palmitoyl-ACP + 1-hexadecanoyl-sn-glycerol 3-phosphate + H+ -> ACP + 1,2-dihexadecanoyl-sn-glycerol 3-phosphate  (cytosol)
   Genes: DAB18965.1

155. palmitoyl-1-acylglycerol-3-phosphate O-acyltransferase (rxn10211_c0), EC 2.3.1.51
   Palmitoyl-CoA + 1-hexadecanoyl-sn-glycerol 3-phosphate -> CoA + 1,2-dihexadecanoyl-sn-glycerol 3-phosphate  (cytosol)
   Genes: DAB18965.1

156. 8-methyl-trans-non-2-enoyl-ACP:NAD+ oxidoreductase (A-specific) (rxn05447_c0), EC 1.3.1.0
   8-methyl-trans-non-2-enoyl-ACP + NADH + H+ -> 8-methyl-nonanoyl-ACP + NAD  (cytosol)
   Genes: DAB22432.1

157. Undecaprenyl-diphospho-N-acetylmuramoyl-(N-acetylglucosamine)- (rxn03409_c0), EC 6.3.1.2
   ATP + NH3 + Undecaprenyl-diphospho-N-acetylmuramoyl--N-acetylglucosamine-L-ala-D-glu-meso-2-6-diaminopimeloyl-D-ala-D-ala -> Undecaprenyl-diphospho-N-acetylmuramoyl-(N-acetylglucosamine)-L-alanyl-D-glutaminyl-meso-2,6-diaminopimeloyl-D-alanyl-D-alanine + ADP + Phosphate + H+  (cytosol)
   Genes: DAB23985.1

158. Maltodextrin phosphorylase (maltohexaose) (rxn08942_c0)
   Phosphate + Maltohexaose <-> Glucose-1-phosphate + Maltopentaose  (cytosol)
   Genes: DAB24662.1 or DAB19564.1

159. Maltodextrin phosphorylase (maltopentaose) (rxn08941_c0)
   Maltopentaose + Phosphate <-> Glucose-1-phosphate + Maltotetraose  (cytosol)
   Genes: DAB24662.1 or DAB19564.1

160. 1,4-alpha-glucan-branching enzyme (rxn05740_c0)
   Phosphate + Glycogen <-> Glucose-1-phosphate + glycogen(n-1)  (cytosol)
   Genes: DAB24662.1 or DAB19564.1

161. glycogen synthase (ADPGlc) (rxn08615_c0), EC 2.4.1.21
   glycogen(n-1) + ADPglucose <-> Glycogen + ADP  (cytosol)
   Genes: DAB20432.1

162. 3-hydroxyacyl-[acyl-carrier-protein] dehydratase (n-C14:1) (rxn07977_c0), EC 4.2.1.61
   (R)-3-hydroxy-cis-myristol-7-eoyl-[acyl-carrier protein] <-> trans-3-cis-7-myristoleoyl-[acyl-carrier protein] + H2O  (cytosol)
   Genes: DAB22034.1

163. hydrogen peroxide reductase (thioredoxin) (rxn09296_c0), EC 1.11.1.-
   H2O2 + trdrd -> 2 H2O + trdox  (cytosol)
   Genes: DAB23174.1

164. myristoyl-lipoteichoic acid synthesis (n=24), linked, N-acetylglucosamine substituted (rxn10308_c0), EC 2.7.8.-
   Myristoyllipoteichoic acid (n=24), linked, unsubstituted + 24 UDP-N-acetylglucosamine <-> Myristoyllipoteichoic acid (n=24), linked, N-acetyl-D-glucosamine + 24 UDP  (cytosol)
   Genes: DAB18534.1

165. isotetradecanoyl-lipoteichoic acid synthesis (n=24), linked, N-acetylglucosamine substituted (rxn10312_c0), EC 2.7.8.-
   Isotetradecanoyllipoteichoic acid (n=24), linked, unsubstituted + 24 UDP-N-acetylglucosamine <-> Isotetradecanoyllipoteichoic acid (n=24), linked, N-acetyl-D-glucosamine + 24 UDP  (cytosol)
   Genes: DAB18534.1

166. fatty-acid--CoA ligase (octadecenoate) (rxn09448_c0)
   octadecenoate + ATP + CoA -> Octadecenoyl-CoA + PPi + AMP  (cytosol)
   Genes: DAB24406.1

167. diacylglycerol kinase (n-C14:0) (rxn08295_c0), EC 2.7.1.107
   1,2-Diacyl-sn-glycerol ditetradecanoyl + ATP -> ADP + 1,2-ditetradecanoyl-sn-glycerol 3-phosphate  (cytosol)
   Genes: DAB22458.1

168. Amylomaltase (maltohexaose) (rxn08129_c0), EC 2.4.1.25
   Maltose + Maltohexaose <-> Maltoheptaose + D-Glucose  (cytosol)
   Genes: DAB19163.1

169. 4-(phosphonooxy)threonine:NAD oxidoreductase (rxn11663_c0), EC 1.1.1.262
   NAD + 4-(Phosphonooxy)-threonine -> NADH + CO2 + 3-Amino-2-oxopropyl phosphate  (cytosol)
   Genes: DAB23776.1

170. diacylglycerol kinase (n-C16:1) (rxn08298_c0), EC 2.7.1.107
   1,2-Diacyl-sn-glycerol dihexadec-9-enoyl + ATP -> ADP + 1,2-dihexadec-9-enoyl-sn-glycerol 3-phosphate  (cytosol)
   Genes: DAB22458.1

171. rxn42230_c0, EC 2.5.1.17
   Reduced-Flavoproteins + 2 Cbi(II) + 2 ATP <-> Oxidized-Flavoproteins + 3 H+ + 2 Triphosphate + 2 Adenosyl cobinamide  (cytosol)
   Genes: DAB21557.1

172. adenylate kinase (Inorganic triphosphate) (rxn10052_c0)
   AMP + Triphosphate <-> ADP + PPi  (cytosol)
   Genes: DAB19472.1

173. rxn04132 (rxn04132_c0)
   5-Hydroxyisourate + H2O -> CO2 + H+ + (R)-Allantoin  (cytosol)

174. rxn04133 (rxn04133_c0)
   H2O + 5-Hydroxyisourate -> Allantoin + CO2 + H+  (cytosol)

175. rxn12008 (rxn12008_c0), EC 2.5.1.-
   all-trans-Heptaprenyl diphosphate + Isopentenyldiphosphate -> Farnesylfarnesylgeraniol + PPi + H+  (cytosol)

176. O-Succinylbenzoyl-CoA 1,4-dihydroxy-2-naphthoate-lyase (rxn02898_c0), EC 4.1.3.36
   Succinylbenzoyl-CoA -> CoA + 1-4-Dihydroxy-2-naphthoate  (cytosol)

177. LPS heptose kinase I (LPS core synthesis) (rxn08708_c0)
   heptosyl-heptosyl-kdo2-lipidA + ATP -> phospho-heptosyl-heptosyl-kdo2-lipidA + ADP + 4 H+  (cytosol)

178. heptosyltransferase III (LPS core synthesis) (rxn08712_c0)
   ADP-L-glycero-D-manno-heptose + phospho-heptosyl-heptosyl-kdo2-lipidA -> ADP + heptosyl-phospho-heptosyl-heptosyl-kdo2-lipidA  (cytosol)

179. LPS heptose kinase II (LPS core synthesis) (rxn08709_c0)
   heptosyl-phospho-heptosyl-heptosyl-kdo2-lipidA + ATP -> phospho-heptosyl-phospho-heptosyl-heptosyl-kdo2-lipidA + ADP + H+  (cytosol)

180. 3-deoxy-D-manno-octulosonic acid transferase III (LPS core biosynthesis) (rxn08954_c0)
   CMP-KDO + phospho-heptosyl-phospho-heptosyl-heptosyl-kdo2-lipidA -> CMP + H+ + kdo-phospho-heptosyl-phospho-heptosyl-heptosyl-kdo2-lipidA  (cytosol)

181. rhamnosyltransferase I (LPS core biosynthesis) (rxn09225_c0)
   dTDP-rhamnose + kdo-phospho-heptosyl-phospho-heptosyl-heptosyl-kdo2-lipidA + 4 H+ -> inner core oligosaccharide lipid A + dTDP  (cytosol)

182. glucosyltransferase I (LPS core synthesis) (rxn08618_c0)
   UDP-glucose + inner core oligosaccharide lipid A -> UDP + 4 H+ + glucosyl-inner core oligosaccharide lipid A  (cytosol)

183. galactosyltransferase I (LPS core synthesis) (rxn08583_c0)
   glucosyl-inner core oligosaccharide lipid A + UDP-glucose -> galactosyl-glucosyl-inner core oligosaccharide lipid A + UDP  (cytosol)

184. glucosyltransferase II (LPS core synthesis) (rxn08619_c0)
   UDP-glucose + galactosyl-glucosyl-inner core oligosaccharide lipid A -> UDP + glucosyl-galactosyl-glucosyl-inner core oligosaccharide lipid A  (cytosol)

185. glucosyltransferase III (LPS core synthesis) (rxn08620_c0)
   glucosyl-galactosyl-glucosyl-inner core oligosaccharide lipid A + UDP-glucose -> UDP + glucosyl-glucosyl-galactosyl-glucosyl-inner core oligosaccharide lipid A  (cytosol)

186. heptosyltransferase IV (LPS core synthesis) (rxn08713_c0)
   glucosyl-glucosyl-galactosyl-glucosyl-inner core oligosaccharide lipid A + ADP-L-glycero-D-manno-heptose -> ADP + core oligosaccharide lipid A  (cytosol)

187. Adenosine 3',5'-bisphosphate 3'-phosphohydrolase (rxn00137_c0), EC 3.1.3.7
   H2O + Adenosine 3-5-bisphosphate -> Phosphate + AMP  (cytosol)

188. riboflavin synthase alpha chain (rxn11279_c0)
   5-Amino-6--5-phosphoribitylaminouracil + 4--1-D-Ribitylamino-5-aminouracil -> Phosphate + 2 6-7-Dimethyl-8--1-D-ribityllumazine  (cytosol)

189. 3-oxoacyl-[acyl-carrier-protein] reductase (rxn12939_c0)
   NADPH + H+ + 3-Oxohexanoyl-[acp] -> 3-hydroxyhexanoyl-acp + NADP  (cytosol)

190. 3-hydroxyacyl-[acyl-carrier-protein] dehydrase (rxn12928_c0)
   3-hydroxyhexanoyl-acp -> H2O + (2E)-Hexenoyl-[acp]  (cytosol)

191. 3-oxoacyl-[acyl-carrier-protein] reductase (rxn12944_c0)
   NADPH + H+ + 3-oxohexadecanoyl-acp -> 3-hydroxypalmitoyl-acp + NADP  (cytosol)

192. 3-hydroxyacyl-thioester dehydratase (rxn12994_c0)
   3-hydroxypalmitoyl-acp -> H2O + (2E)-Hexadecenoyl-[acp]  (cytosol)

193. 3-oxoacyl-[acyl-carrier-protein] reductase (rxn12942_c0)
   NADPH + H+ + 3-oxododecanoyl-acp -> NADP + 3-hydroxydodecanoyl-acp  (cytosol)

194. 3-hydroxyacyl-[acyl-carrier-protein] dehydrase (rxn12932_c0)
   3-hydroxydodecanoyl-acp -> H2O + (2E)-Dodecenoyl-[acp]  (cytosol)

195. 3-oxoacyl-[acyl-carrier-protein] reductase (rxn12941_c0)
   NADPH + H+ + 3-oxodecanoyl-acp -> NADP + 3-hydroxydecanoyl-acp  (cytosol)

196. 3-hydroxyacyl-[acyl-carrier-protein] dehydrase (rxn12930_c0)
   3-hydroxydecanoyl-acp -> H2O + (2E)-Decenoyl-[acp]  (cytosol)

197. CYSTATHIONASE-RXN (rxn19346_c0)
   H2O + (2R)-2-azaniumyl-4-{[(2R)-2-azaniumyl-2-carboxylatoethyl]sulfanyl}butanoate -> L-Cysteine + L-Homoserine  (cytosol)

198. GLYCOLALD-DEHYDROG-RXN (rxn30685_c0)
   NAD + Glycolaldehyde -> NADH + Glycolate  (cytosol)

199. Glycolate oxidase (rxn08655_c0)
   Glycolate + Ubiquinone-8 <-> Glyoxalate + Ubiquinol-8  (cytosol)
   Genes: DAB20221.1

200. RXN-13329 (rxn23589_c0)
   NH3 + Glyoxalate -> Iminoglycine + H2O  (cytosol)

201. Glycolate oxidase (rxn08656_c0)
   Glycolate + Menaquinone 8 -> Glyoxalate + Menaquinol 8  (cytosol)
   Genes: DAB20221.1

202. Glycolate oxidase (rxn08657_c0)
   Glycolate + 2-Demethylmenaquinone 8 -> Glyoxalate + 2-Demethylmenaquinol 8  (cytosol)
   Genes: DAB20221.1

203. uridine phosphorylase (rxn11285_c0)
   Phosphate + Deoxyuridine -> Uracil + Ribose 1-phosphate  (cytosol)

204. RXN-7678 (rxn30917_c0)
   Chlorophyll b + NADP -> 7(1)-Hydroxychlorophyll a + NADPH + O2  (cytosol)